Aminosugar metabolism in Enterobacteriaceae bacterium 9_2_54FAA
Subsystem of AGORA 1.03 Enterobacteriaceae bacterium 9_2_54FAA, a genome-scale metabolic model of Enterobacteriaceae bacterium 9_2_54FAA. It holds 13 reactions and 12 genes.

- N-acetylneuraminate → N-acetyl-D-mannosamine + pyruvate in the cytosol. N-Acetylneuraminate lyase (EC 4.1.3.3), encoded by 469613.3.peg.1738.
- N-acetyl-D-mannosamine + ATP → N-acetyl-D-mannosamine 6-phosphate(2-) + ADP + H+ in the cytosol. N-Acetyl-D-Mannosamine Kinase (EC 2.7.1.60), encoded by 469613.3.peg.3352.
- N-acetyl-D-mannosamine 6-phosphate(2-) ⇌ N-acetyl-D-glucosamine 6-phosphate(2-) in the cytosol. N-acetylmannosamine 6-phosphate epimerase (EC 5.1.3.9), encoded by 469613.3.peg.3351.
- N-acetyl-D-glucosamine 6-phosphate(2-) + H2O → acetate + D-Glucosamine 6-phosphate in the cytosol. N-Acetylglucosamine-6-Phosphate Deacetylase (EC 3.5.1.25), encoded by 469613.3.peg.358.
- D-Glucosamine 6-phosphate + H2O → D-Fructose 6-phosphate + Ammonium in the cytosol. Glucosamine-6-Phosphate Deaminase (EC 3.5.99.6), encoded by 469613.3.peg.359.
- D-Fructose 6-phosphate + L-glutamine → D-Glucosamine 6-phosphate + L-glutamate(1-) in the cytosol. Glutamine-Fructose-6-Phosphate Transaminase (EC 2.6.1.16), encoded by 469613.3.peg.3989.
- H2O + UDP-N-acetyl-alpha-D-glucosamine(2-) ⇌ N-acetyl-D-mannosamine + H+ + UDP in the cytosol. UDP-N-acetyl-D-glucosamine 2-epimerase (Hydrolysis) (EC 3.2.1.183, 5.1.3.14, 5.1.3.7), encoded by 469613.3.peg.4156.
- N,N-diacetylchitobiose + H2O ⇌ 2 N-acetyl-D-glucosamine in the cytosol. Hexosaminidase (EC 3.2.1.52), encoded by 469613.3.peg.364.
- N-Acetyl-D-glucosamine 1-phosphate + H+ + UTP → Diphosphate + UDP-N-acetyl-alpha-D-glucosamine(2-) in the cytosol. UDP-N-Acetylglucosamine Diphosphorylase (EC 2.7.7.23), encoded by 469613.3.peg.3988.
- UDP-N-acetyl-alpha-D-glucosamine(2-) ⇌ UDP-N-acetyl-D-mannosamine in the cytosol. UDP-N-acetylglucosamine 2-epimerase (EC 5.1.3.14), encoded by 469613.3.peg.4156.
- UDP-N-acetyl-alpha-D-glucosamine(2-) ⇌ UDP-N-acetyl-D-galactosamine(2-) in the cytosol. UDP-N-Acetylglucosamine 4-Epimerase (EC 5.1.3.2, 5.1.3.7), encoded by 469613.3.peg.430.
- (R)-3-Hydroxytetradecanoyl-[acyl-carrier protein] + UDP-N-acetyl-alpha-D-glucosamine(2-) ⇌ acyl carrier protein + UDP-3-O-(3-hydroxytetradecanoyl)-N-acetylglucosamine in the cytosol. UDP-N-acetylglucosamine acyltransferase (EC 2.3.1.129), encoded by 469613.3.peg.1545.
- Phosphoenolpyruvate + UDP-N-acetyl-alpha-D-glucosamine(2-) ⇌ phosphate + UDP-N-acetyl-3-O-(1-carboxyvinyl)-D-glucosamine in the cytosol. UDP-N-acetylglucosamine 1-carboxyvinyltransferase (EC 2.5.1.7), encoded by 469613.3.peg.3363.